293387.0 (lanl/friendlyNets), a genome-scale metabolic model of Bacillus altitudinis: subsystems with one or two reactions
The model file names no subsystems; reactions are grouped by the subsystem or pathway that their identifiers have in BiGG, VMH, KEGG or MetaCyc, so a group may be only a fragment of its pathway.

Benzoate degradation
- NADP + (S)-3-Hydroxybutyryl-CoA <=> NADPH + Acetoacetyl-CoA + H+ in the cytosol. (S)-3-Hydroxybutanoyl-CoA:NADP+ oxidoreductase (EC 1.1.1.157), encoded by WP_046526731.1.
- 4-Carboxymuconolactone + H+ => 3-oxoadipate-enol-lactone + CO2 in the cytosol. 4-Carboxymuconolactone carboxy-lyase (EC 4.1.1.44), encoded by WP_046526907.1.

S-adenosyl-L-methionine cycle I
- S-Ribosylhomocysteine => Homocysteine + 4-5-dihydroxy-2-3-pentanedione in the cytosol. S-ribosylhomocysteine lyase (EC 4.4.1.21), encoded by ID12_RS18430.

glycerol-3-phosphate to cytochrome bo oxidase electron transfer
- Glycerol-3-phosphate + Ubiquinone-8 => Glycerone-phosphate + Ubiquinol-8 in the cytosol. sn-glycerol 3-phosphate:ubiquinone-8 oxidoreductase (EC 1.1.5.3, 1.1.99.5), encoded by glpD.
- Glycerol-3-phosphate + 2-Demethylmenaquinone 8 => Glycerone-phosphate + 2-Demethylmenaquinol 8 in the cytosol. anaerobic glycerol-3-phosphate dehydrogenase (EC 1.1.5.3, 1.1.99.5), encoded by glpD.

(aminomethyl)phosphonate degradation
- H2O + PPi => 2 Phosphate + H+ in the cytosol. diphosphate phosphohydrolase (EC 3.6.1.1), encoded by WP_008347534.1 or WP_007500058.1.

Taurine and hypotaurine metabolism
- ATP + Acetate <=> Acetylphosphate + ADP in the cytosol. ATP:acetate phosphotransferase (EC 2.7.2.1, 2.7.2.15), encoded by ID12_RS17775.
- Phosphate + Acetyl-CoA <=> CoA + Acetylphosphate in the cytosol. acetyl-CoA:phosphate acetyltransferase (EC 2.3.1.8), encoded by WP_008343597.1.

2-deoxy-D-glucose 6-phosphate degradation
- 2-Deoxy-D-gluconate + NAD <=> 3-Dehydro-2-deoxy-D-gluconate + NADH + H+ in the cytosol. 2-deoxy-D-gluconate 3-dehydrogenase (EC 1.1.1.125), encoded by WP_048001908.1.

Inositol phosphate metabolism
- Inositol 1-phosphate + H2O => L-Inositol + Phosphate in the cytosol. 1D-myo-Inositol 1-phosphate phosphohydrolase (EC 3.1.3.25), encoded by WP_035700627.1.
- Inositol 4-phosphate + H2O => Phosphate + L-Inositol in the cytosol. 1D-myo-Inositol 4-phosphate phosphohydrolase (EC 3.1.3.25), encoded by WP_035700627.1.

poly(ribitol phosphate) wall teichoic acid biosynthesis I (B. subtilis)
- UDP-N-acetyl-D-mannosamine + Undecaprenyl diphospho N-acetyl-glucosamine <=> N-Acetyl-beta-D-mannosaminyl-1,4-N-acetyl-D- glucosaminyldiphosphoundecaprenol + UDP in the cytosol. UDP-N-acetyl-D-mannosamine:N-acetyl-beta-D-glucosaminyldiphosphoundecaprenol beta-1,4-N-acetylmannosaminyltransferase (EC 2.4.1.187), encoded by WP_007499915.1.

Cyanoamino acid metabolism
- L-3-Cyanoalanine + L-Glutamate <=> gamma-Glutamyl-beta-cyanoalanine + H2O in the cytosol. (5-Glutamyl)-peptide:amino-acid 5-glutamyltransferase (EC 2.3.2.2), encoded by ggt.

L-lysine biosynthesis I
- L-Aspartate4-semialdehyde + Pyruvate => Dihydrodipicolinate + 2 H2O + H+ in the cytosol. L-Aspartate-4-semialdehyde hydro-lyase (adding pyruvate and cyclizing) (EC 4.2.1.52), encoded by dapA or WP_270108581.1.

glycerol degradation I
- Glycerol [cytosol] <=> Glycerol [extracellular space]. glycerol transport in/out via diffusion reversible, encoded by ID12_RS09430.

Carbon fixation in photosynthetic organisms
- Sedoheptulose 1,7-bisphosphate <=> D-Erythrose4-phosphate + Glycerone-phosphate in the cytosol. Sedoheptulose 1,7-bisphosphate D-glyceraldehyde-3-phosphate-lyase (EC 4.1.2.-, 4.1.2.13), encoded by ID12_RS02970.
- D-fructose-6-phosphate + Glyceraldehyde3-phosphate <=> D-Xylulose5-phosphate + D-Erythrose4-phosphate in the cytosol. D-Fructose 6-phosphate:D-glyceraldehyde-3-phosphate glycolaldehyde transferase (EC 2.2.1.1), encoded by WP_046343625.1.

Aminobenzoate degradation
- Benzamide + H2O => Benzoate + NH3 in the cytosol. Acylamide aminohydrolase (EC 3.5.1.4), encoded by WP_270109616.1.
- 4-Nitrophenyl phosphate + H2O => PNP + Phosphate in the cytosol. 4-Nitrophenyl phosphate phosphohydrolase (EC 3.1.3.1, 3.1.3.2, 3.1.3.41), encoded by WP_270108769.1.

1,3-propanediol biosynthesis (engineered)
- D-Glucose [extracellular space] + H+ [extracellular space] <=> D-Glucose [cytosol] + H+ [cytosol]. D-glucose transport in via proton symport, encoded by WP_024718904.1 or WP_252224791.1.

Lipoic acid metabolism
- Lipoate + ATP => Lipoyl-AMP + PPi in the cytosol. ATP:lipoate adenylyltransferase (EC 2.7.7.63), encoded by WP_035392513.1.
- (R)-Lipoic acid + ATP => PPi + Lipoyl-AMP in the cytosol. ATP:lipoate adenylyltransferase (EC 2.7.7.63), encoded by WP_035392513.1.

superoxide radicals degradation
- O2 + H2O2 => 2 O2- + 2 H+ in the cytosol. Superoxide:superoxide oxidoreductase (EC 1.15.1.1), encoded by WP_076822093.1 or sodA or ID12_RS14310.

Butirosin and neomycin biosynthesis
- NADPH + FMN + 2 H+ => NADP + FMNH2 in the cytosol. FMNH2:NADP+ oxidoreductase (EC 1.5.1.-, 1.5.1.29, 1.5.1.38), encoded by WP_017368283.1 or ssuE.

Aminoacyl-tRNA biosynthesis
- tRNA(Pro) + ATP + L-Proline => L-Prolyl-tRNA(Pro) + PPi + AMP + 2 H+ in the cytosol. L-Proline:tRNA(Pro) ligase (AMP-forming) (EC 6.1.1.15), encoded by WP_017367256.1.

Chloroalkane and chloroalkene degradation
- Formaldehyde + H2O + NAD <=> NADH + Formate + 2 H+ in the cytosol. Formaldehyde:NAD+ oxidoreductase (EC 1.2.1.46), encoded by WP_046344086.1.

rubber biosynthesis
- Isopentenyldiphosphate + Farnesyldiphosphate => trans,trans,cis-Geranylgeranyl diphosphate + PPi + H+ in the cytosol. Farnesyl diphosphate:Isopentenyl diphosphate farnesyl cistransferase (EC 2.5.1.-), encoded by ID12_RS12745.

glycerol degradation V
- Phosphoenolpyruvate + Glycerone <=> Pyruvate + Glycerone-phosphate in the cytosol. Phosphoenolpyruvate:glycerone phosphotransferase (EC 2.7.1.121), encoded by ID12_RS11390.

heterolactic fermentation
- 6-Phospho-D-gluconate + NAD => NADH + CO2 + D-Ribulose5-phosphate in the cytosol. rxn11040 (EC 1.1.1.343, 1.1.1.44), encoded by WP_268449594.1.

ATP biosynthesis
- ADP [cytosol] + Phosphate [cytosol] + 4 H+ [extracellular space] <=> H2O [cytosol] + ATP [cytosol] + 3 H+ [cytosol]. F(1)-ATPase (EC 3.6.3.14, 7.1.2.2), encoded by atpE or (ID12_RS02840 and atpD and ID12_RS02860 and ID12_RS02830 and ID12_RS02820 and atpA) or WP_017360037.1 or WP_017360038.1.

Geraniol degradation
- 3-Hydroxy-3-(4-methylpent-3-en-1-yl)glutaryl-CoA <=> 7-Methyl-3-oxo-6-octenoyl-CoA + Acetate in the cytosol. 3-hydroxy-3-(4-methylpent-3-en-1-yl)glutaryl-CoA acetate-lyase (7-methyl-3-oxooct-6-enoyl-CoA-forming) (EC 4.1.3.26, 4.1.3.4), encoded by WP_057079455.1.

Tyrosine metabolism
- H+ + Fumarate + Acetoacetate <=> Fumarylacetoacetate + H2O in the cytosol. 4-fumarylacetoacetate fumarylhydrolase (EC 3.7.1.2), encoded by WP_079920125.1.

adenosylcobalamin biosynthesis II (aerobic)
- S-Adenosyl-L-methionine + UroporphyrinogenIII <=> Precorrin 1 + S-Adenosyl-homocysteine + H+ in the cytosol. S-adenosyl-L-methionine:uroporphyrinogen-III C-methyltransferase (EC 2.1.1.107), encoded by WP_035700704.1.
- S-Adenosyl-L-methionine + Precorrin 1 <=> S-Adenosyl-homocysteine + Precorrin 2 in the cytosol. S-adenosyl-L-methionine:precorrin-1 C-methyltransferase (EC 2.1.1.107), encoded by WP_035700704.1.

aerobic respiration I (cytochrome c)
- NADH + H+ + Ubiquinone-8 => NAD + Ubiquinol-8 in the cytosol. dihydronicotinamide adenine dinucleotide-coenzyme Q reductase (EC 1.6.5.2, 1.6.5.3, 1.6.5.9), encoded by WP_135226721.1 or ID12_RS00740 or ID12_RS00705.
- Succinate + Ubiquinone-8 <=> Fumarate + Ubiquinol-8 in the cytosol. fumarate reductase complex (i.e. FRD, involved in anaerobic respiration, repressed in aerobic respiration) (EC 1.3.5.1, 1.3.99.1), encoded by ID12_RS17420 or WP_017358239.1 or sdhA.

acetoin degradation
- ACTN + NAD + CoA <=> NADH + Acetyl-CoA + H+ + Acetaldehyde in the cytosol. acetyl-CoA:acetoin O-acetyltransferase (EC 2.3.1.190), encoded by ID12_RS10885 or WP_017358387.1 or pdhA or WP_017366666.1.

ophiobolin F biosynthesis
- Isopentenyldiphosphate + Geranylgeranyl diphosphate => pendp + PPi + H+ in the cytosol. geranylgeranyl-diphosphate:isopentenyl-diphosphate transtransferase (EC 2.5.1.81), encoded by WP_024718505.1 or WP_144740011.1.

enterobacterial common antigen biosynthesis
- UDP-N-acetylglucosamine + Undecaprenylphosphate <=> UMP + Undecaprenyl diphospho N-acetyl-glucosamine in the cytosol. UDP-N-acetyl-D-glucosamine:undecaprenyl-phosphate N-acetyl-D-glucosamine phosphotransferase (EC 2.7.8.33), encoded by ID12_RS02260.

L-methionine salvage from L-homocysteine
- S-Methyl-L-methionine + Homocysteine <=> 2 L-Methionine + H+ in the cytosol. S-methylmethionine homocysteine transmethylase (EC 2.1.1.10), encoded by WP_035390584.1.

pyruvate to cytochrome bo oxidase electron transfer
- H2O + Pyruvate + Ubiquinone-8 => CO2 + Acetate + Ubiquinol-8 in the cytosol. pyruvic (cytochrome b1) dehydrogenase (EC 1.2.2.2, 1.2.5.1), encoded by WP_216943195.1.

long-chain fatty acid activation
- ATP + CoA + ocdca => strcoa + PPi + AMP + H+ in the cytosol. acyl-coenzyme A ligase (EC 6.2.1.3), encoded by WP_035392511.1 or WP_048003135.1 or WP_270112196.1 or WP_270111878.1 or WP_129548326.1.
- ATP + CoA + Myristic acid => PPi + AMP + H+ + Myristoyl-CoA in the cytosol. acyl-coenzyme A ligase (EC 6.2.1.3), encoded by WP_035392511.1 or WP_048003135.1 or WP_270112196.1 or WP_270111878.1 or WP_129548326.1.

Synthesis and degradation of ketone bodies
- HMG-CoA <=> Acetyl-CoA + Acetoacetate in the cytosol. (S)-3-hydroxy-3-methylglutaryl-CoA acetoacetate-lyase (acetyl-CoA-forming) (EC 4.1.3.4), encoded by WP_057079455.1.

Carbon fixation pathways in prokaryotes
- Fumarate + FADH2 => FAD + Succinate + H+ in the cytosol. Succinate:(acceptor) oxidoreductase (EC 1.3.99.1), encoded by ID12_RS17420.

Styrene degradation
- Acrylamide + H2O => Acrylate + NH3 in the cytosol. AMID5 (EC 3.5.1.4), encoded by WP_270109616.1.

L-ascorbate degradation I (bacterial, anaerobic)
- L-Ascorbate [extracellular space] + Phosphoenolpyruvate [cytosol] <=> L-Ascorbate 6-phosphate [cytosol] + Pyruvate [cytosol]. L-ascorbate transport via PEP:Pyr PTS (periplasm), encoded by WP_270107715.1.

Lipopolysaccharide biosynthesis
- UDP-N-acetylglucosamine + H+ + HMA => UDP-3-O-(beta-hydroxymyristoyl)-N-acetylglucosamine + ACP in the cytosol. (R)-3-Hydroxytetradecanoly-[acyl-carrier-protein]:UDP-N-acetyl-glucosamine 3-O-(3-hydroxytetradecanoyl)transferase (EC 2.3.1.129), encoded by acpP.

9-decynoate biosynthesis
- Decanoate + ATP + ACP => PPi + AMP + H+ + Decanoyl-ACP in the cytosol. acyl-[acyl-carrier-protein] synthetase  (n-C10:0) (EC 6.2.1.20), encoded by acpP.

muropeptide degradation
- L-alanine-D-glutamate <=> L-alanine-L-glutamate in the cytosol. L-alanyl-gamma-glutamate epimerase (EC 5.1.1.-, 5.1.1.20), encoded by WP_025207218.1.

sedoheptulose bisphosphate bypass
- ATP + Sedoheptulose7-phosphate => ADP + H+ + Sedoheptulose 1,7-bisphosphate in the cytosol. ATP:Sedoheptulose 7-phosphate 1-phosphotransferase (EC 2.7.1.11), encoded by pfkA.

pentose phosphate pathway (oxidative branch) I
- NADP + D-glucose-6-phosphate <=> NADPH + H+ + 6-phospho-D-glucono-1-5-lactone in the cytosol. D-glucose-6-phosphate:NADP+ 1-oxidoreductase (EC 1.1.1.363, 1.1.1.49), encoded by WP_008342269.1.

thiamine diphosphate biosynthesis I (E. coli)
- (2R,5Z)-4-methyl-5-[2-(phosphonatooxy)ethylidene]-2,5-dihydro-1,3-thiazole-2-carboxylate + 2 H+ + 4-Amino-2-methyl-5-diphosphomethylpyrimidine => CO2 + PPi + Thiamine phosphate in the cytosol. thiamin phosphate synthase (EC 2.5.1.3), encoded by WP_047946593.1.

base-degraded thiamine salvage
- (4-amino-2-methylpyrimidin-5-yl)methanaminium + H2O + H+ <=> NH3 + Toxopyrimidine in the cytosol. 4-amino-5-aminomethyl-2-methylpyrimidine aminohydrolase (EC 3.5.99.2), encoded by WP_065461381.1 or WP_035392416.1.

thiazole biosynthesis II (aerobic bacteria)
- Adenylated-ThiS-Proteins + PPi => ATP + C-terminal Gly-Gly residue in the cytosol. ATP:[ThiS] adenylyltransferase (EC 2.7.7.73, 2.7.7.M15), encoded by WP_048003221.1.
- 2 H2O + H+ + (2R,5Z)-4-methyl-5-[2-(phosphonatooxy)ethylidene]-2,5-dihydro-1,3-thiazole-2-carboxylate + C-terminal Gly-Gly residue => C-terminal Gly-NH-CH(2)-C(O)SH residue + 1-deoxy-D-xylulose5-phosphate + Iminoglycine in the cytosol. thiazole synthase (EC 2.8.1.10), encoded by WP_048003220.1.

bis(guanylyl molybdenum cofactor) biosynthesis
- H+ + Molybdopterin + Mo-molybdopterin <=> H2O + bis(molybdenum cofactor) in the cytosol. rxn41683_c0, encoded by WP_270108172.1.
- bis(molybdenum cofactor) + 2 GTP <=> bis(guanylyl molybdopterin) cofactor + 2 PPi in the cytosol. rxn44539_c0 (EC 2.7.7.77), encoded by WP_270108172.1.

guanylyl molybdenum cofactor biosynthesis
- GTP + Mo-molybdopterin <=> MGD + PPi in the cytosol. MobA (EC 2.7.7.77), encoded by WP_270108172.1.

pyruvate fermentation to acetate and lactate I
- NAD + CoA + Pyruvate => NADH + CO2 + Acetyl-CoA in the cytosol. pyruvate:NAD+ 2-oxidoreductase (CoA-acetylating) (EC 1.2.1.-, 1.2.1.M10, 1.2.4.1), encoded by WP_144740773.1 or WP_003211097.1 or pdhA or pdhB or ID12_RS11760.

arsenic detoxification (yeast)
- Arsenite [cytosol] + H+ [extracellular space] <=> Arsenite [extracellular space] + H+ [cytosol]. arsenite:proton antiport, encoded by WP_270107723.1 or WP_008342056.1.

methylerythritol phosphate pathway I
- Oxidized-flavodoxins + H2O + 1-Hydroxy-2-methyl-2-butenyl 4-diphosphate <=> Reduced-flavodoxins + 2 H+ + 2-C-methyl-D-erythritol2-4-cyclodiphosphate in the cytosol. rxn43581_c0 (EC 1.17.7.3), encoded by ispG.

pyoverdine I biosynthesis
- NADPH + O2 + Ornithine <=> (2S)-2-azaniumyl-5-(hydroxyamino)pentanoate + H2O + NADP in the cytosol. rxn42682_c0 (EC 1.14.13.195), encoded by WP_074042112.1 or WP_270108728.1.

manganese oxidation II
- O2 + 4 Mn2+ + 4 H+ <=> 4 MANGANESE (III) ION + 2 H2O in the cytosol. manganoxidase (EC 1.11.1.13, 1.16.3.-, 2.4.1.25), encoded by WP_079919674.1.

manganese oxidation I
- 6 H2O + O2 + 4 MANGANESE (III) ION <=> 4 Manganese(IV) oxide + 12 H+ in the cytosol. RXN-11645, encoded by WP_079919674.1.

L-lysine degradation VII
- H2O2 + 2-Oxo-6-aminocaproate => 5-Aminopentanoate + H2O + CO2 in the cytosol. RXN-8243, no gene assigned.

pyridoxal 5'-phosphate biosynthesis II
- L-Glutamine + ribose-5-phosphate + Glyceraldehyde3-phosphate => 3 H2O + Phosphate + Pyridoxal phosphate + L-Glutamate + H+ in the cytosol. pyridoxal 5'-phosphate synthase (glutamine hydrolyzing) (EC 4.3.3.6), no gene assigned.